zeta_proteobacterium_SCGC_AB-133-C04_SEED_model (sandialabs/RetSynth): Nicotinate and nicotinamide metabolism
Organism: an organism or community that the file does not name
5 reactions and 3 genes.
The model file names no subsystems; reactions are grouped by the subsystem or pathway that their identifiers have in BiGG, VMH, KEGG or MetaCyc, so a group may be only a fragment of its pathway.

1. L-aspartate oxidase (rxn00338_c0), EC 1.4.3.16
   L-Aspartate + O2 => H+ + Iminoaspartate + H2O2  (cytosol_0)
   Genes: kb|g.29776.CDS.1072

2. Nicotinate D-ribonucleoside:orthophosphate ribosyltransferase (rxn01647_c0), EC 2.4.2.1
   Nicotinate D-ribonucleoside + Phosphate <=> Ribose 1-phosphate + Niacin  (cytosol_0)
   Genes: kb|g.29776.CDS.1282

3. N-Ribosylnicotinamide:orthophosphate ribosyltransferase (rxn01646_c0), EC 2.4.2.1
   Phosphate + N-Ribosylnicotinamide <=> Ribose 1-phosphate + Nicotinamide  (cytosol_0)
   Genes: kb|g.29776.CDS.1282

4. Nicotinate D-ribonucleotide phosphohydrolase (rxn02400_c0), EC 3.1.3.5
   Nicotinate D-ribonucleoside + H+ + Phosphate => H2O + Nicotinate ribonucleotide  (cytosol_0)
   Genes: unknown gene

5. ATP:nicotinamide-nucleotide adenylyltransferase (rxn02155_c0), EC 2.7.7.1
   ATP + Nicotinate ribonucleotide <=> PPi + Deamido-NAD  (cytosol_0)
   Genes: kb|g.29776.CDS.335

Genes: kb|g.29776.CDS.335, kb|g.29776.CDS.1072, kb|g.29776.CDS.1282